TRUNC_100 (petemeng/metagenomics-best-practices): inosine 5'-phosphate degradation
Organism: an organism or community that the file does not name
28 reactions and 3 genes.

1. Adenosine 5'-monophosphate phosphohydrolase (rxn00132_c0), EC 3.1.3.5
   H2O + AMP → Phosphate + Adenosine  (cytosol)
   Genes: TRUNC_100__k141_22184_5
   KEGG R00183; MetaNetX MNXR102037

2. Adenosine:phosphate alpha-D-ribosyltransferase (rxn01138_c0), EC 2.4.2.1
   Phosphate + Adenosine ⇌ Adenine + Ribose 1-phosphate  (cytosol)
   Genes: TRUNC_100__k141_45374_24
   KEGG R01561; MetaNetX MNXR103343

3. Deoxyadenosine:orthophosphate ribosyltransferase (rxn01859_c0), EC 2.4.2.1
   Phosphate + Deoxyadenosine ⇌ Adenine + deoxyribose-1-phosphate  (cytosol)
   Genes: TRUNC_100__k141_45374_24
   KEGG R02557; MetaNetX MNXR103344

4. Deoxyguanosine:orthophosphate ribosyltransferase (rxn01446_c0), EC 2.4.2.1
   Phosphate + Deoxyguanosine ⇌ Guanine + deoxyribose-1-phosphate  (cytosol)
   Genes: TRUNC_100__k141_45374_24
   KEGG R01969; MetaNetX MNXR103346

5. guanosine:phosphate alpha-D-ribosyltransferase (rxn01548_c0), EC 2.4.2.1
   Phosphate + Guanosine ⇌ Ribose 1-phosphate + Guanine  (cytosol)
   Genes: TRUNC_100__k141_45374_24
   KEGG R02147; MetaNetX MNXR103345

6. inosine:phosphate alpha-D-ribosyltransferase (rxn01358_c0), EC 2.4.2.1
   Phosphate + Inosine ⇌ Ribose 1-phosphate + HYXN  (cytosol)
   Genes: TRUNC_100__k141_45374_24
   KEGG R01863; MetaNetX MNXR103347

7. Deoxyinosine:orthophosphate ribosyltransferase (rxn01985_c0), EC 2.4.2.1
   Phosphate + Deoxyinosine ⇌ HYXN + deoxyribose-1-phosphate  (cytosol)
   Genes: TRUNC_100__k141_45374_24
   KEGG R02748; MetaNetX MNXR103348

8. deoxyuridine:orthophosphate 2-deoxy-D-ribosyltransferase (rxn01799_c0), EC 2.4.2.1
   Phosphate + Deoxyuridine ⇌ Uracil + deoxyribose-1-phosphate  (cytosol)
   Genes: TRUNC_100__k141_45374_24
   KEGG R02484; MetaNetX MNXR97818

9. purine-nucleoside:phosphate ribosyltransferase (rxn01684_c0), EC 2.4.2.1
   Phosphate + Nebularine ⇌ Ribose 1-phosphate + Purine  (cytosol)
   Genes: TRUNC_100__k141_45374_24
   KEGG R08368; MetaNetX MNXR103350

10. Cytidine-5'-monophosphate phosphohydrolase (rxn00363_c0), EC 3.1.3.5
   H2O + CMP → Phosphate + Cytidine  (cytosol)
   Genes: TRUNC_100__k141_22184_5
   KEGG R00511; MetaNetX MNXR102034

11. Uridine 5'-monophosphate phosphohydrolase (rxn00708_c0), EC 3.1.3.5
   H2O + UMP → Phosphate + Uridine  (cytosol)
   Genes: TRUNC_100__k141_22184_5
   KEGG R00963; MetaNetX MNXR102032

12. Inosine 5'-monophosphate phosphohydrolase (rxn00831_c0), EC 3.1.3.5
   H2O + IMP → Phosphate + Inosine  (cytosol)
   Genes: TRUNC_100__k141_22184_5
   KEGG R01126; MetaNetX MNXR102030

13. IMP:NAD+ oxidoreductase (rxn00834_c0), EC 1.1.1.205
   H2O + NAD + IMP ⇌ H+ + NADH + XMP  (cytosol)
   Genes: TRUNC_100__k141_20443_135
   KEGG R01130; MetaNetX MNXR100830

14. Xanthosine 5'-phosphate phosphohydrolase (rxn01961_c0), EC 3.1.3.5
   H2O + XMP → Phosphate + Xanthosine  (cytosol)
   Genes: TRUNC_100__k141_22184_5
   KEGG R02719; MetaNetX MNXR102029

15. Xanthosine:orthophosphate ribosyltransferase (rxn01649_c0), EC 2.4.2.1
   Phosphate + Xanthosine → Ribose 1-phosphate + XAN  (cytosol)
   Genes: TRUNC_100__k141_45374_24
   KEGG R02297; MetaNetX MNXR103349

16. Guanosine 5'-monophosphate phosphohydrolase (rxn00913_c0), EC 3.1.3.5
   H2O + GMP → Phosphate + Guanosine  (cytosol)
   Genes: TRUNC_100__k141_22184_5
   KEGG R01227; MetaNetX MNXR100381

17. Thymidylate 5'-phosphohydrolase (rxn01145_c0), EC 3.1.3.5
   H2O + dTMP → Phosphate + Thymidine  (cytosol)
   Genes: TRUNC_100__k141_22184_5
   KEGG R01569; MetaNetX MNXR102035

18. 2'-Deoxycytidine 5'-monophosphate phosphohydrolase (rxn01218_c0), EC 3.1.3.5
   H2O + dCMP → Phosphate + Deoxycytidine  (cytosol)
   Genes: TRUNC_100__k141_22184_5
   KEGG R01664; MetaNetX MNXR102033

19. 2'-Deoxyguanosine 5'-monophosphate phosphohydrolase (rxn01445_c0), EC 3.1.3.5
   H2O + dGMP → Phosphate + Deoxyguanosine  (cytosol)
   Genes: TRUNC_100__k141_22184_5
   KEGG R01968; MetaNetX MNXR102038

20. 2'-Deoxyadenosine 5'-monophosphate phosphohydrolase (rxn01507_c0), EC 3.1.3.5
   H2O + dAMP → Phosphate + Deoxyadenosine  (cytosol)
   Genes: TRUNC_100__k141_22184_5
   KEGG R02088; MetaNetX MNXR102036

21. 2'-Deoxyuridine 5'-monophosphate phosphohydrolase (rxn01521_c0), EC 3.1.3.5
   H2O + dUMP → Phosphate + Deoxyuridine  (cytosol)
   Genes: TRUNC_100__k141_22184_5
   KEGG R02102; MetaNetX MNXR102028

22. Nicotinamide ribonucleotide phosphohydrolase (rxn01670_c0), EC 3.1.3.5
   H2O + Nicotinamide ribonucleotide → Phosphate + N-Ribosylnicotinamide  (cytosol)
   Genes: TRUNC_100__k141_22184_5
   KEGG R02323; MetaNetX MNXR101970

23. N-Ribosylnicotinamide:orthophosphate ribosyltransferase (rxn01646_c0), EC 2.4.2.1
   Phosphate + N-Ribosylnicotinamide → H+ + Ribose 1-phosphate + Nicotinamide  (cytosol)
   Genes: TRUNC_100__k141_45374_24
   KEGG R02294; MetaNetX MNXR103048

24. Nicotinate D-ribonucleotide phosphohydrolase (rxn02400_c0), EC 3.1.3.5
   H2O + Nicotinate ribonucleotide → Phosphate + Nicotinate D-ribonucleoside  (cytosol)
   Genes: TRUNC_100__k141_22184_5
   KEGG R03346; MetaNetX MNXR102027

25. Nicotinate D-ribonucleoside:orthophosphate ribosyltransferase (rxn01647_c0), EC 2.4.2.1
   Phosphate + Nicotinate D-ribonucleoside → H+ + Ribose 1-phosphate + Niacin  (cytosol)
   Genes: TRUNC_100__k141_45374_24
   KEGG R02295; MetaNetX MNXR102011

26. 5'-ribonucleotide phosphohydrolase (rxn05050_c0), EC 3.1.3.5
   H2O + 5'-Ribonucleotide → H+ + Phosphate + Ribonucleoside  (cytosol)
   Genes: TRUNC_100__k141_22184_5
   KEGG R07297; MetaNetX MNXR110972

27. 5'-nucleotidase (dIMP) (rxn09010_c0), EC 3.1.3.5
   H2O + dIMP → Phosphate + Deoxyinosine  (cytosol)
   Genes: TRUNC_100__k141_22184_5

28. 6-thioinosine 5'-monophosphate:NAD+ oxidoreductase (rxn11768_c0), EC 1.1.1.205
   H2O + NAD + 6-Thioinosine 5'-monophosphate ⇌ H+ + NADH + 6-Thioxanthine 5'-monophosphate  (cytosol)
   Genes: TRUNC_100__k141_20443_135
   KEGG R08240; MetaNetX MNXR95106